Pathway: Polyketide sugar unit biosynthesis - Paenibacillus sp. FSL H7-0357
KEGG pathway paeh00523
Organism: Paenibacillus sp. FSL H7-0357 (Prokaryotes > Bacteria > Bacilli > Paenibacillus)
Projected from a reference pathway through KEGG orthologs, so not all of it need apply to this organism.
Class: Metabolism > Metabolism of terpenoids and polyketides

[dTDP-L-Rha biosynthesis, Glc-1P => dTDP-L-Rha (module M00793, partly present)]
(1) D-Glucose 1-phosphate => dTDP-glucose. dTTP + D-Glucose 1-phosphate <=> Diphosphate + dTDP-glucose (R02328, EC 2.7.7.24). Catalysed by glucose-1-phosphate thymidylyltransferase: H70357_28780, H70357_32325, H70357_34370, H70357_34465.
(2) dTDP-glucose => dTDP-4-oxo-6-deoxy-D-glucose. dTDP-glucose <=> dTDP-4-oxo-6-deoxy-D-glucose + H2O (R06513, EC 4.2.1.46). Catalysed by dTDP-glucose 4,6-dehydratase: H70357_32315.
(3) dTDP-4-oxo-6-deoxy-D-glucose => dTDP-4-dehydro-beta-L-rhamnose. Reaction R06514. No gene is listed for this step.
(4) dTDP-4-dehydro-beta-L-rhamnose => dTDP-L-rhamnose. dTDP-L-rhamnose + NADP+ <=> dTDP-4-dehydro-beta-L-rhamnose + NADPH + H+ (R02777, EC 1.1.1.133). Catalysed by dTDP-4-dehydrorhamnose reductase: H70357_28680, H70357_32310.
